One subsystem of SRR9274948.asm1 (Gibbons-Lab/2021_microbiome_course_data), a genome-scale metabolic model of an organism or community that the file does not name: 12 reactions and 16 genes.
The model file names no subsystems; reactions are grouped by the subsystem or pathway that their identifiers have in BiGG, VMH, KEGG or MetaCyc, so a group may be only a fragment of its pathway.

1. Acetate kinase, EC 2.7.2.1, 2.7.2.15
   Acetate + ATP <-> Acetyl phosphate + ADP  (cytosol)
   Genes: k141_37_15 or k141_40_51
   Rhea 11352, 11353; KEGG R00315; MetaNetX MNXR95269

2. Phosphotransacetylase, EC 2.3.1.8
   Acetyl-CoA + Phosphate <-> Acetyl phosphate + CoA  (cytosol)
   Genes: k141_37_14
   Rhea 19521, 19522; KEGG R00230; MetaNetX MNXR103319

3. Alcohol dehydrogenase (L-lactaldehyde), EC 1.1.1.21, 1.1.1.6, 1.1.1.78
   L-Lactaldehyde + NAD+ <-> H+ + Methylglyoxal + NADH  (cytosol)
   Genes: k141_40_43 or k141_47_55 or k141_63_57
   KEGG R02531, R10715; MetaNetX MNXR95715

4. PANO
   H2O + Methylglyoxal + NAD+ -> 2 H+ + NADH + Pyruvate  (cytosol)
   Genes: k141_40_31

5. Pyruvate formate lyase, EC 2.3.1.54
   CoA + Pyruvate -> Acetyl-CoA + Formate  (cytosol)
   Genes: k141_0_12 or (k141_0_11 and k141_0_12)
   Rhea 11844, 11845; KEGG R00212; MetaNetX MNXR102514

6. Acetaldehyde dehydrogenase (acetylating), EC 1.2.1.10
   Acetaldehyde + CoA + NAD+ <-> Acetyl-CoA + H+ + NADH  (cytosol)
   Genes: k141_47_59
   Rhea 23288, 23289; KEGG R00228; MetaNetX MNXR95210

7. Aldose reductase (acetol)
   Acetol cytosol + H+ + NADPH -> (S)-Propane-1,2-diol + NADP+  (cytosol)
   Genes: k141_47_59 or k141_52_45
   MetaNetX MNXR95789

8. D-Lactaldehyde NAD+ oxidoreductase (glutathione-formylating)
   Reduced glutathione + D-Lactaldehyde + NAD+ <-> H+ + (R)-S-Lactoylglutathione + NADH  (cytosol)
   Genes: k141_47_55 or k141_63_57
   KEGG R03082; MetaNetX MNXR101009

9. Lactate racemase, EC 5.1.2.1
   L-Lactate <-> D-Lactate  (cytosol)
   Genes: k141_52_29
   Rhea 10960, 10961; KEGG R01450; MetaNetX MNXR101281

10. Sodium transport out via ABC system, EC 3.6.3.15, 3.6.3.7
   ATP [cytosol] + H2O [cytosol] + Sodium [cytosol] -> ADP [cytosol] + H+ [cytosol] + Sodium [extracellular space] + Phosphate [cytosol]
   Genes: k141_47_155
   Rhea 14633, 14634; MetaNetX MNXR101802

11. Alcohol dehydrogenase  reverse rxn  acetaldehyde   ethanol, EC 1.1.1.1, 1.1.1.71
   Acetaldehyde + H+ + NADH <-> Ethanol + NAD+  (cytosol)
   Genes: k141_40_66 or k141_47_151 or k141_47_55 or k141_63_57
   Rhea 25290, 25291; KEGG R00754; MetaNetX MNXR95725

12. Alcohol dehydrogenase (ethanol), EC 1.1.1.1, 1.1.1.71
   Ethanol + NAD+ <-> Acetaldehyde + H+ + NADH  (cytosol)
   Genes: k141_40_66 or k141_47_151 or k141_47_182 or k141_47_55 or k141_47_59 or k141_63_57
   Rhea 25290, 25291; KEGG R00754; MetaNetX MNXR95725

Genes: k141_47_59, k141_37_15, k141_40_51, k141_40_43, k141_47_55, k141_63_57, k141_40_66, k141_47_151, k141_47_182, k141_52_45, k141_52_29, k141_47_155, k141_40_31, k141_0_12, k141_0_11, k141_37_14

Subsystem: Pyruvate metabolism